Glycine, serine and threonine metabolism in an organism or community that the file does not name
Subsystem of Holdemania_0 (cgj-tang/MAMBO_MCMC_run), a genome-scale metabolic model of an organism or community that the file does not name. It holds 18 reactions and 24 genes.
The model file names no subsystems; reactions are grouped by the subsystem or pathway that their identifiers have in BiGG, VMH, KEGG or MetaCyc, so a group may be only a fragment of its pathway.

- NADP + L-Homoserine ⇌ NADPH + H+ + L-Aspartate4-semialdehyde in the cytosol_0. L-Homoserine:NADP+ oxidoreductase (EC 1.1.1.3), encoded by kb|g.2177.peg.2154.
- NAD + L-Homoserine ⇌ NADH + H+ + L-Aspartate4-semialdehyde in the cytosol_0. L-Homoserine:NAD+ oxidoreductase (EC 1.1.1.3), encoded by kb|g.2177.peg.2154.
- 2-Oxoglutarate + phosphoserine ⇌ L-Glutamate + 3-Phosphonooxypyruvate in the cytosol_0. 3-Phosphoserine:2-oxoglutarate aminotransferase (EC 2.6.1.52), encoded by kb|g.2177.peg.1700.
- NAD + 3-Phosphoglycerate ⇌ NADH + H+ + 3-Phosphonooxypyruvate in the cytosol_0. 3-Phospho-D-glycerate:NAD+ 2-oxidoreductase (EC 1.1.1.95), encoded by (kb|g.2177.peg.1610) or (kb|g.2177.peg.1075).
- ATP + L-Homoserine ⇌ ADP + O-Phospho-L-homoserine in the cytosol_0. ATP:L-homoserine O-phosphotransferase (EC 2.7.1.39), encoded by kb|g.2177.peg.2040.
- H2O + O-Phospho-L-homoserine → Phosphate + H+ + L-Threonine in the cytosol_0. O-Phospho-L-homoserine phospho-lyase (adding water) (EC 4.2.3.1, 4.2.99.2), encoded by kb|g.2177.peg.2199.
- L-Threonine ⇌ Glycine + Acetaldehyde in the cytosol_0. L-Threonine acetaldehyde-lyase (EC 4.1.2.5), encoded by (kb|g.2177.peg.1212) or (kb|g.2177.peg.2623).
- Glycine + H+ + Lipoylprotein → CO2 + S-Aminomethyldihydrolipoylprotein in the cytosol_0. glycine:lipoylprotein oxidoreductase (decarboxylating and (EC 1.4.4.2), encoded by (kb|g.2177.peg.2982) or (kb|g.2177.peg.2645).
- Tetrahydrofolate + S-Aminomethyldihydrolipoylprotein → NH3 + 5-10-Methylenetetrahydrofolate + Dihydrolipolprotein in the cytosol_0. S-aminomethyldihydrolipoylprotein:(6S)-tetrahydrofolate (EC 2.1.2.10), encoded by (kb|g.2177.peg.2859) and (kb|g.2177.peg.2246).
- H2O + Glycine + 5-10-Methylenetetrahydrofolate ⇌ L-Serine + Tetrahydrofolate in the cytosol_0. 5,10-Methylenetetrahydrofolate:glycine hydroxymethyltransferase (EC 2.1.2.1), encoded by kb|g.2177.peg.2289.
- L-Serine → NH3 + Pyruvate in the cytosol_0. L-serine ammonia-lyase (EC 4.2.1.13, 4.3.1.17, 4.3.1.19), encoded by kb|g.2177.peg.2263.
- NAD + Dihydrolipolprotein ⇌ NADH + H+ + Lipoylprotein in the cytosol_0. dihydrolipoylprotein:NAD+ oxidoreductase (EC 1.8.1.4), encoded by ((kb|g.2177.peg.2859) and (kb|g.2177.peg.2982) and (kb|g.2177.peg.2645)) or ((kb|g.2177.peg.2859) and unknown gene).
- Acetyl-CoA + Glycine ⇌ CoA + L-2-Amino-acetoacetate in the cytosol_0. Succinyl-CoA:glycine C-succinyl-transferase(decarboxylating) (EC 2.3.1.29), encoded by kb|g.2177.peg.3214.
- NAD + L-Threonine ⇌ NADH + H+ + L-2-Amino-acetoacetate in the cytosol_0. L-Threonine:NAD+ oxidoreductase (EC 1.1.1.103), encoded by kb|g.2177.peg.3198.
- ATP + L-Aspartate + H+ ⇌ ADP + 4-Phospho-L-aspartate in the cytosol_0. ATP:L-aspartate 4-phosphotransferase (EC 2.7.2.4), encoded by (kb|g.2177.peg.2786) or (kb|g.2177.peg.2292).
- NADPH + 4-Phospho-L-aspartate → NADP + Phosphate + L-Aspartate4-semialdehyde in the cytosol_0. L-Aspartate-4-semialdehyde:NADP+ oxidoreductase (phosphorylating) (EC 1.2.1.11), encoded by (kb|g.2177.peg.2913) or (kb|g.2177.peg.1544).
- ATP + Glycerate ⇌ ADP + 3-Phosphoglycerate in the cytosol_0. ATP:(R)-glycerate 3-phosphotransferase (EC 2.7.1.31), encoded by (kb|g.2177.peg.639) or ((kb|g.2177.peg.2389) or (kb|g.2177.peg.2093) or (kb|g.2177.peg.2216)).
- NAD + 1-Aminopropan-2-ol → NADH + H+ + Aminoacetone in the cytosol_0. 1 Aminopropan 2 ol NAD oxidoreductase (EC 1.1.1.75), encoded by unknown gene.